paer (cdanielmachado/carveme): Tyrosine metabolism
Organism: Pseudomonas aeruginosa PAO1
6 reactions and 7 genes.
The model file names no subsystems; reactions are grouped by the subsystem or pathway that their identifiers have in BiGG, VMH, KEGG or MetaCyc, so a group may be only a fragment of its pathway.

1. 4 Hydroxyphenylpyruvateoxygen oxidoreductase, EC 1.13.11.27
   3-(4-Hydroxyphenyl)pyruvate + O2 → CO2 + Homogentisate  (cytosol)
   Genes: hpd

2. Homogentisateoxygen 1 2 oxidoreductase  decyclizing, EC 1.13.11.5
   O2 + Homogentisate → H+ + 4 Maleylacetoacetate  (cytosol)
   Genes: hmgA

3. Maleylacetoacetate isomerase, EC 5.2.1.2
   4 Maleylacetoacetate → 4 Fumarylacetoacetate  (cytosol)
   Genes: maiA

4. Fumarylacetoacetase, EC 3.7.1.2
   H2O + 4 Fumarylacetoacetate → Acetoacetate + Fumarate + H+  (cytosol)
   Genes: fahA

5. 2-hydroxyhepta-2,4-diene-1,7-dioate isomerase
   2-Hydroxyhepta-2-4-dienedioate ⇌ 2-Oxohept-3-ene-1,7-dioate  (cytosol)
   Genes: PA4121 or PA4122

6. 2-oxo-hept-3-ene-1,7-dioate hydratase, EC 4.2.1.-
   H2O + 2-Oxohept-3-ene-1,7-dioate → 2,4-Dihydroxyhept-2-enedioate  (cytosol)
   Genes: hpcG